Reactions with no subsystem in Nitrosomonas europaea ATCC 19718 (part 2 of 2)
Subsystem of Nitrosomonas_europaea_ATCC_19718_SEED_model (chaplenf/microBiome-v3.4), a genome-scale metabolic model of Nitrosomonas europaea ATCC 19718. It holds 296 reactions and 178 genes.

- NADPH + H+ + 11-methyl-3-oxo-dodecanoyl-ACP ⇌ NADP + 11-methyl-3-hydroxy-dodecanoyl-ACP in the cytosol. 11-methyl-3-oxo-dodecanoyl-ACP:NADP+ oxidoreductase (EC 1.1.1.0), encoded by peg.1581.
- 11-methyl-3-hydroxy-dodecanoyl-ACP ⇌ H2O + 11-methyl-trans-dodec-2-enoyl-ACP in the cytosol. 11-methyl-3-hydroxy-dodecanoyl-ACP hydro-lyase (EC 4.2.1.0), encoded by peg.1639.
- NADH + H+ + 11-methyl-trans-dodec-2-enoyl-ACP → NADH_C21H27N7O14P2 + 11-methyl-dodecanoyl-ACP in the cytosol. 11-methyl-trans-dodec-2-enoyl-ACP:NAD+ oxidoreductase (A-specific) (EC 1.3.1.0), encoded by peg.2106.
- H+ + Malonyl-acyl-carrierprotein- + 11-methyl-dodecanoyl-ACP → CO2 + ACP + 13-methyl-3-oxo-tetra-decanoyl-ACP in the cytosol. 11-methyl-dodecanoyl-ACP:malonyl-[acyl-carrier-protein] C-acyltransferase (decarboxylating) (EC 2.3.1.0), encoded by peg.1579 and peg.1583.
- NADPH + H+ + 13-methyl-3-oxo-tetra-decanoyl-ACP ⇌ NADP + 13-methyl-3-hydroxy-tetra-decanoyl-ACP in the cytosol. 13-methyl-3-oxo-tetra-decanoyl-ACP:NADP+ oxidoreductase (EC 1.1.1.0), encoded by peg.1581.
- 13-methyl-3-hydroxy-tetra-decanoyl-ACP ⇌ H2O + 13-methyl-trans-tetra-dec-2-enoyl-ACP in the cytosol. 13-methyl-3-hydroxy-tetra-decanoyl-ACP hydro-lyase (EC 4.2.1.0), encoded by peg.1639.
- NADH + H+ + 13-methyl-trans-tetra-dec-2-enoyl-ACP → NADH_C21H27N7O14P2 + 13-methyl-tetra-decanoyl-ACP in the cytosol. 13-methyl-trans-tetra-dec-2-enoyl-ACP:NAD+ oxidoreductase (A-specific) (EC 1.3.1.0), encoded by peg.2106.
- H+ + Malonyl-acyl-carrierprotein- + 13-methyl-tetra-decanoyl-ACP → CO2 + ACP + 15-methyl-3-oxo-hexa-decanoyl-ACP in the cytosol. 13-methyl-tetra-decanoyl-ACP:malonyl-[acyl-carrier-protein] C-acyltransferase (decarboxylating) (EC 2.3.1.0), encoded by peg.1579 and peg.1583.
- NADPH + H+ + 15-methyl-3-oxo-hexa-decanoyl-ACP ⇌ NADP + 15-methyl-3-hydroxy-hexa-decanoyl-ACP in the cytosol. 15-methyl-3-oxo-hexa-decanoyl-ACP:NADP+ oxidoreductase (EC 1.1.1.0), encoded by peg.1581.
- 15-methyl-3-hydroxy-hexa-decanoyl-ACP ⇌ H2O + 15-methyl-trans-hexa-dec-2-enoyl-ACP in the cytosol. 15-methyl-3-hydroxy-hexa-decanoyl-ACP hydro-lyase (EC 4.2.1.0), encoded by peg.1639.
- NADH + H+ + 15-methyl-trans-hexa-dec-2-enoyl-ACP → NADH_C21H27N7O14P2 + 15-methyl-hexa-decanoyl-ACP in the cytosol. 15-methyl-trans-hexa-dec-2-enoyl-ACP:NAD+ oxidoreductase (A-specific) (EC 1.3.1.0), encoded by peg.2106.
- CTP + 1,2-dihexadec-9-enoyl-sn-glycerol 3-phosphate ⇌ PPi + CDP-1,2-dihexadec-9-enoylglycerol in the cytosol. CDP-diacylglycerol synthetase (n-C16:1) (EC 2.7.7.41), encoded by peg.1644.
- L-Serine + CDP-1,2-dihexadec-9-enoylglycerol → CMP + H+ + phosphatidylserine dihexadec-9-enoyl in the cytosol. Phosphatidylserine syntase (n-C16:1) (EC 2.7.8.8), encoded by peg.1269.
- 2 H+ + phosphatidylserine dihexadec-9-enoyl ⇌ CO2 + phosphatidylethanolamine dihexadec-9enoyl in the cytosol. Phosphatidylserine decarboxylase (n-C16:1) (EC 4.1.1.65), encoded by peg.1270.
- Glycerol-3-phosphate + CDP-1,2-dihexadec-9-enoylglycerol ⇌ CMP + Phosphatidylglycerophosphate dihexadec-9-enoyl in the cytosol. Phosphatidylglycerol synthase (n-C16:1) (EC 2.7.8.5), encoded by peg.2032.
- H2O + Phosphatidylglycerophosphate dihexadec-9-enoyl → Phosphate + H+ + Phosphatidylglycerol dihexadec-9-enoyl in the cytosol. phosphatidylglycerol phosphate phosphatase (n-C16:1) (EC 3.1.3.27), encoded by peg.2448.
- 2 Phosphatidylglycerol dihexadec-9-enoyl ⇌ Glycerol + cardiolipin tetrahexadec-9-enoyl in the cytosol. cardiolipin synthase (periplasmic, n-C16:1), no gene assigned.
- 2 Phosphatidylglycerol dihexadecanoyl ⇌ Glycerol + cardiolipin tetrahexadecanoyl in the cytosol. cardiolipin synthase (periplasmic, n-C16:0), no gene assigned.
- H2O + Glycerophosphoglycerol ⇌ Glycerol-3-phosphate + Glycerol in the cytosol. Glycerophosphodiester phosphodiesterase (Glycerophosphoglycerol) (EC 3.1.4.46), encoded by peg.357.
- Glycerol-3-phosphate + CDP-1,2-dihexadecanoylglycerol ⇌ CMP + Phosphatidylglycerophosphate dihexadecanoyl in the cytosol. Phosphatidylglycerol synthase (n-C16:0) (EC 2.7.8.5), encoded by peg.2032.
- H2O + Phosphatidylglycerophosphate dihexadecanoyl → Phosphate + H+ + Phosphatidylglycerol dihexadecanoyl in the cytosol. phosphatidylglycerol phosphate phosphatase (n-C16:0) (EC 3.1.3.27), encoded by peg.2448.
- Glycerol-3-phosphate + Palmitoyl-ACP → ACP + 1-hexadecanoyl-sn-glycerol 3-phosphate in the cytosol. glycerol-3-phosphate acyltransferase (C16:0) (EC 2.3.1.15), encoded by peg.1578 and peg.217.
- Palmitoyl-CoA + 1-hexadecanoyl-sn-glycerol 3-phosphate → CoA + 1,2-dihexadecanoyl-sn-glycerol 3-phosphate in the cytosol. palmitoyl-1-acylglycerol-3-phosphate O-acyltransferase (EC 2.3.1.51), no gene assigned.
- CTP + 1,2-dihexadecanoyl-sn-glycerol 3-phosphate ⇌ PPi + CDP-1,2-dihexadecanoylglycerol in the cytosol. CDP-diacylglycerol synthetase (n-C16:0) (EC 2.7.7.41), encoded by peg.1644.
- L-Serine + CDP-1,2-dihexadecanoylglycerol → CMP + H+ + phosphatidylserine dihexadecanoyl in the cytosol. Phosphatidylserine syntase (n-C16:0) (EC 2.7.8.8), encoded by peg.1269.
- 2 H+ + phosphatidylserine dihexadecanoyl ⇌ CO2 + phosphatidylethanolamine dihexadecanoyl in the cytosol. Phosphatidylserine decarboxylase (n-C16:0) (EC 4.1.1.65), encoded by peg.1270.
- Glycerol-3-phosphate + Octadecenoyl-ACP → ACP + 1-octadec-11-enoyl-sn-glycerol 3-phosphate in the cytosol. glycerol-3-phosphate acyltransferase (C18:1) (EC 2.3.1.15), encoded by peg.1578 and peg.217.
- Glycerol-3-phosphate + CDP-1,2-ditetradec-7-enoylglycerol ⇌ CMP + Phosphatidylglycerophosphate ditetradec-7-enoyl in the cytosol. Phosphatidylglycerol synthase (n-C14:1) (EC 2.7.8.5), encoded by peg.2032.
- H2O + Phosphatidylglycerophosphate ditetradec-7-enoyl → Phosphate + H+ + Phosphatidylglycerol ditetradec-7-enoyl in the cytosol. phosphatidylglycerol phosphate phosphatase (n-C14:1) (EC 3.1.3.27), encoded by peg.2448.
- Glycerol-3-phosphate + Menaquinone 8 → Glycerone-phosphate + Menaquinol 8 in the cytosol. glycerol-3-phosphate dehydrogenase (menaquinone-8) (EC 1.1.99.5), encoded by peg.356.
- Glycerol-3-phosphate + CDP-1,2-diisopentadecanoylglycerol ⇌ CMP + Diisopentadecanoylphosphatidylglycerophosphate in the cytosol. isopentadecanoyl-CDPdiacylglycerol:sn-glycerol-3-phosphate 3-phosphatidyltransferase (EC 2.7.8.5), encoded by peg.2032.
- H2O + Diisopentadecanoylphosphatidylglycerophosphate → Phosphate + H+ + Diisopentadecanoylphosphatidylglycerol in the cytosol. isopentadecanoyl-Phosphatidylglycerophosphate phosphohydrolase (EC 3.1.3.27), encoded by peg.2448.
- Glycerol-3-phosphate + Hexadecenoyl-ACP → ACP + 1-hexadec-9-enoyl-sn-glycerol 3-phosphate in the cytosol. glycerol-3-phosphate acyltransferase (C16:1) (EC 2.3.1.15), encoded by peg.1578 and peg.217.
- Glycerol-3-phosphate + CDP-1,2-diisotetradecanoylglycerol ⇌ CMP + Diisotetradecanoylphosphatidylglycerophosphate in the cytosol. isotetradecanoyl-CDPdiacylglycerol:sn-glycerol-3-phosphate 3-phosphatidyltransferase (EC 2.7.8.5), encoded by peg.2032.
- H2O + Diisotetradecanoylphosphatidylglycerophosphate → Phosphate + H+ + Diisotetradecanoylphosphatidylglycerol in the cytosol. isotetradecanoyl-Phosphatidylglycerophosphate phosphohydrolase (EC 3.1.3.27), encoded by peg.2448.
- Glycerol-3-phosphate + CDP-1,2-didodecanoylglycerol ⇌ CMP + Phosphatidylglycerophosphate didodecanoyl in the cytosol. Phosphatidylglycerol synthase (n-C12:0) (EC 2.7.8.5), encoded by peg.2032.
- H2O + Phosphatidylglycerophosphate didodecanoyl → Phosphate + H+ + Phosphatidylglycerol didodecanoyl in the cytosol. phosphatidylglycerol phosphate phosphatase (n-C14:0) (EC 3.1.3.27), encoded by peg.2448.
- Glycerol-3-phosphate + CDP-1,2-diisohexadecanoylglycerol ⇌ CMP + Diisohexadecanoylphosphatidylglycerophosphate in the cytosol. isohexadecanoyl-CDPdiacylglycerol:sn-glycerol-3-phosphate 3-phosphatidyltransferase (EC 2.7.8.5), encoded by peg.2032.
- H2O + Diisohexadecanoylphosphatidylglycerophosphate → Phosphate + H+ + Diisohexadecanoylphosphatidylglycerol in the cytosol. isohexadecanoyl-Phosphatidylglycerophosphate phosphohydrolase (EC 3.1.3.27), encoded by peg.2448.
- Glycerol-3-phosphate + CDP-1,2-ditetradecanoylglycerol ⇌ CMP + Phosphatidylglycerophosphate ditetradecanoyl in the cytosol. Phosphatidylglycerol synthase (n-C14:0) (EC 2.7.8.5), encoded by peg.2032.
- H2O + Phosphatidylglycerophosphate ditetradecanoyl → Phosphate + H+ + Phosphatidylglycerol ditetradecanoyl in the cytosol. phosphatidylglycerol phosphate phosphatase (n-C14:0) (EC 3.1.3.27), encoded by peg.2448.
- Glycerol-3-phosphate + CDP-1,2-dioctadec-11-enoylglycerol ⇌ CMP + Phosphatidylglycerophosphate dioctadec-11-enoyl in the cytosol. Phosphatidylglycerol synthase (n-C18:1) (EC 2.7.8.5), encoded by peg.2032.
- H2O + Phosphatidylglycerophosphate dioctadec-11-enoyl → Phosphate + H+ + Phosphatidylglycerol dioctadec-11-enoyl in the cytosol. phosphatidylglycerol phosphate phosphatase (n-C18:1) (EC 3.1.3.27), encoded by peg.2448.
- Glycerol-3-phosphate + CDP-1,2-dianteisopentadecanoylglycerol ⇌ CMP + Dianteisopentadecanoylphosphatidylglycerophosphate in the cytosol. anteisopentadecanoyl-CDPdiacylglycerol:sn-glycerol-3-phosphate 3-phosphatidyltransferase (EC 2.7.8.5), encoded by peg.2032.
- H2O + Dianteisopentadecanoylphosphatidylglycerophosphate → Phosphate + H+ + Dianteisopentadecanoylphosphatidylglycerol in the cytosol. anteisopentadecanoyl-Phosphatidylglycerophosphate phosphohydrolase (EC 3.1.3.27), encoded by peg.2448.
- Glycerol-3-phosphate + Myristoyl-ACP → ACP + 1-tetradecanoyl-sn-glycerol 3-phosphate in the cytosol. glycerol-3-phosphate acyltransferase (C14:0) (EC 2.3.1.15), encoded by peg.1578 and peg.217.
- Glycerol-3-phosphate + Octadecanoyl-ACP → ACP + 1-octadecanoyl-sn-glycerol 3-phosphate in the cytosol. glycerol-3-phosphate acyltransferase (C18:0) (EC 2.3.1.15), encoded by peg.1578 and peg.217.
- Glycerol-3-phosphate + Palmitoyl-CoA → CoA + 1-hexadecanoyl-sn-glycerol 3-phosphate in the cytosol. palmitoyl-glycerol-3-phosphate O-acyltransferase (EC 2.3.1.15), encoded by peg.1578 and peg.217.
- Glycerol-3-phosphate + Dodecanoyl-ACP → ACP + 1-dodecanoyl-sn-glycerol 3-phosphate in the cytosol. glycerol-3-phosphate acyltransferase (C12:0) (EC 2.3.1.15), encoded by peg.1578 and peg.217.
- Glycerol-3-phosphate + Tetradecenoyl-ACP → ACP + 1-tetradec-7-enoyl-sn-glycerol 3-phosphate in the cytosol. glycerol-3-phosphate acyltransferase (C14:1) (EC 2.3.1.15), encoded by peg.1578 and peg.217.
- H2O + gly-asn-L ⇌ Glycine + L-Asparagine in the cytosol. aminopeptidase, encoded by peg.263 or peg.427 or peg.609.
- H2O + Gly-Gln ⇌ Glycine + L-Glutamine in the cytosol. aminopeptidase (EC 3.4.13.18), encoded by peg.263 or peg.427 or peg.609.
- H2O + L-alanylglycine ⇌ Glycine + L-Alanine in the cytosol. aminopeptidase (EC 3.4.13.18), encoded by peg.263 or peg.427 or peg.609.
- H2O + gly-glu-L ⇌ L-Glutamate + Glycine in the cytosol. aminopeptidase, encoded by peg.263 or peg.427 or peg.609.
- ATP + L-Glutamate + 10-Formyltetrahydrofolate → ADP + Phosphate + H+ + 10-Formyl-THF-L-glutamate in the cytosol. 10-Formyltetrahydrofolate:L-glutamate ligase (ADP-forming) (EC 6.3.2.12), encoded by peg.674.
- 2-Oxoglutarate + 4-Hydroxy-L-glutamate ⇌ L-Glutamate + 4-Hydroxy-2-oxoglutarate in the cytosol. 4-Hydroxy-L-glutamate:2-oxoglutarate aminotransferase (EC 2.6.1.23), encoded by peg.759.
- H2O + ala-L-glu-L ⇌ L-Glutamate + L-Alanine in the cytosol. aminopeptidase, encoded by peg.263 or peg.427 or peg.609.
- L-Glutamate + H+ + L-3-Cyanoalanine → H2O + CO2 + gamma-Glutamyl-3-aminopropiononitrile in the cytosol. (5-Glutamyl)-peptide:amino-acid 5-glutamyltransferase (EC 2.3.2.2), encoded by peg.1279.
- H2O + ala-L-asp-L ⇌ L-Alanine + L-Aspartate in the cytosol. aminopeptidase (EC 3.4.13.18), encoded by peg.263 or peg.427 or peg.609.
- H2O + Ala-Gln ⇌ L-Alanine + L-Glutamine in the cytosol. aminopeptidase (EC 3.4.13.18), encoded by peg.263 or peg.427 or peg.609.
- H2O + Ala-His ⇌ L-Alanine + L-Histidine in the cytosol. aminopeptidase (EC 3.4.13.18), encoded by peg.263 or peg.427 or peg.609.
- H2O + Ala-Leu ⇌ L-Alanine + L-Leucine in the cytosol. aminopeptidase (EC 3.4.13.18), encoded by peg.263 or peg.427 or peg.609.
- H2O + ala-L-Thr-L ⇌ L-Alanine + L-Threonine in the cytosol. aminopeptidase, encoded by peg.263 or peg.427 or peg.609.
- H2O + H+ + met-L-ala-L ⇌ L-Alanine + L-Methionine in the cytosol. aminopeptidase, encoded by peg.263 or peg.427 or peg.609.
- H2O + Gly-Met ⇌ Glycine + L-Methionine in the cytosol. aminopeptidase (EC 3.4.13.18), encoded by peg.263 or peg.427 or peg.609.
- H2O + Gly-Cys ⇌ Glycine + L-Cysteine in the cytosol. Gly-Cys aminopeptidase (EC 3.4.11.2), encoded by peg.263 or peg.427 or peg.609.
- H2O + Gly-Leu ⇌ Glycine + L-Leucine in the cytosol. Gly-Leu aminopeptidase (EC 3.4.11.2), encoded by peg.263 or peg.427 or peg.609.
- H2O + gly-asp-L ⇌ Glycine + L-Aspartate in the cytosol. aminopeptidase (EC 3.4.13.18), encoded by peg.263 or peg.427 or peg.609.
- H2O + Gly-Phe ⇌ Glycine + L-Phenylalanine in the cytosol. Gly-Phe aminopeptidase (EC 3.4.11.2), encoded by peg.263 or peg.427 or peg.609.
- H2O + Gly-Tyr ⇌ Glycine + L-Tyrosine in the cytosol. Gly-Try aminopeptidase (EC 3.4.11.2), encoded by peg.263 or peg.427 or peg.609.
- ATP + L-Tyrosine + L-Cysteine + 1-deoxy-D-xylulose5-phosphate → H2O + CO2 + PPi + AMP + L-Alanine + 4-Methyl-5--2-phosphoethyl-thiazole + 4-Hydroxy-benzylalcohol in the cytosol. thiazole phosphate synthesis, encoded by (peg.1387 and peg.2249 and peg.272 and peg.273) or (peg.167 and peg.2249 and peg.272 and peg.273) or (peg.2249 and peg.272 and peg.273 and peg.556).
- 24 UDP-N-acetylglucosamine + Isopentadecanoyllipoteichoic acid (n=24), linked, unsubstituted ⇌ 24 UDP + Isopentadecanoyllipoteichoic acid (n=24), linked, N-acetyl-D-glucosamine in the cytosol. isopentadecanoyl-lipoteichoic acid synthesis (n=24), linked, N-acetylglucosamine substituted (EC 2.7.8.-), encoded by peg.2180.
- 24 UDP-N-acetylglucosamine + Isotetradecanoyllipoteichoic acid (n=24), linked, unsubstituted ⇌ 24 UDP + Isotetradecanoyllipoteichoic acid (n=24), linked, N-acetyl-D-glucosamine in the cytosol. isotetradecanoyl-lipoteichoic acid synthesis (n=24), linked, N-acetylglucosamine substituted (EC 2.7.8.-), encoded by peg.2180.
- CTP + 1,2-diisotetradecanoyl-sn-glycerol 3-phosphate ⇌ PPi + CDP-1,2-diisotetradecanoylglycerol in the cytosol. isotetradecanoyl-phosphatidate cytidylyltransferase (EC 2.7.7.41), encoded by peg.1644.
- L-Serine + CDP-1,2-diisotetradecanoylglycerol → CMP + H+ + Diisotetradecanoylphosphatidylserine in the cytosol. isotetradecanoyl-CDPdiacylglycerol-serine O-phosphatidyltransferase (EC 2.7.8.8), encoded by peg.1269.
- 2 H+ + Diisotetradecanoylphosphatidylserine ⇌ CO2 + Diisotetradecanoylphosphatidylethanolamine in the cytosol. isotetradecanoyl-phosphatidylserine decarboxylase (EC 4.1.1.65), encoded by peg.1270.
- 4a-Hydroxytetrahydrobiopterin ⇌ H2O + Dihydrobiopterin in the cytosol. 4a-hydroxytetrahydrobiopterin hydro-lyase (EC 4.2.1.96), encoded by peg.77.
- AMP + H+ + Triphosphate ⇌ ADP + PPi in the cytosol. adenylate kinase (Inorganic triphosphate) (EC 2.7.4.3), encoded by peg.1854.
- NADH + H+ + (2E)-Decenoyl-CoA → NADH_C21H27N7O14P2 + Decanoyl-CoA in the cytosol. acyl-CoA dehydrogenase (decanoyl-CoA) (EC 1.3.99.3), encoded by peg.1487.
- 24 UDP-N-acetylglucosamine + Anteisoheptadecanoyllipoteichoic acid (n=24), linked, unsubstituted ⇌ 24 UDP + Anteisoheptadecanoyllipoteichoic acid (n=24), linked, N-acetyl-D-glucosamine in the cytosol. anteisoheptadecanoyl-lipoteichoic acid synthesis (n=24), linked, N-acetylglucosamine substituted (EC 2.7.8.-), encoded by peg.2180.
- H2O2 + trdrd → 2 H2O + trdox in the cytosol. hydrogen peroxide reductase (thioredoxin) (EC 1.11.1.-), encoded by peg.1006 or peg.2284.
- H2O + AIR ⇌ 0.5 O2 + Phosphate + 2 H+ + Glycolaldehyde + Toxopyrimidine in the cytosol. 4-amino-5-hydroxymethyl-2-methylpyrimidine synthetase, encoded by peg.38.
- ATP + NH3 + Undecaprenyl-diphospho-N-acetylmuramoyl--N-acetylglucosamine-L-ala-D-glu-meso-2-6-diaminopimeloyl-D-ala-D-ala → ADP + Phosphate + H+ + Undecaprenyl-diphospho-N-acetylmuramoyl-(N-acetylglucosamine)-L-alanyl-D-glutaminyl-meso-2,6-diaminopimeloyl-D-alanyl-D-alanine in the cytosol. Undecaprenyl-diphospho-N-acetylmuramoyl-(N-acetylglucosamine)- (EC 6.3.1.2), encoded by peg.488.
- ATP + CoA + H+ + fa3 → PPi + AMP + fa3coa in the cytosol. FACOAL150(ISO) (EC 6.2.1.3), encoded by peg.1083 or peg.1488 or peg.1591 or peg.2136.
- 24 UDP-N-acetylglucosamine + Myristoyllipoteichoic acid (n=24), linked, unsubstituted ⇌ 24 UDP + Myristoyllipoteichoic acid (n=24), linked, N-acetyl-D-glucosamine in the cytosol. myristoyl-lipoteichoic acid synthesis (n=24), linked, N-acetylglucosamine substituted (EC 2.7.8.-), encoded by peg.2180.
- 24 UDP-N-acetylglucosamine + Palmitoyllipoteichoic acid (n=24), linked, unsubstituted ⇌ 24 UDP + Palmitoyllipoteichoic acid (n=24), linked, N-acetyl-D-glucosamine in the cytosol. palmitoyl-lipoteichoic acid synthesis (n=24), linked, N-acetylglucosamine substituted (EC 2.7.8.-), encoded by peg.2180.
- CTP + 1,2-diisopentadecanoyl-sn-glycerol 3-phosphate ⇌ PPi + CDP-1,2-diisopentadecanoylglycerol in the cytosol. isopentadecanoyl-phosphatidate cytidylyltransferase (EC 2.7.7.41), encoded by peg.1644.
- L-Serine + CDP-1,2-diisopentadecanoylglycerol → CMP + H+ + Diisopentadecanoylphosphatidylserine in the cytosol. isopentadecanoyl-CDPdiacylglycerol-serine O-phosphatidyltransferase (EC 2.7.8.8), encoded by peg.1269.
- 2 H+ + Diisopentadecanoylphosphatidylserine ⇌ CO2 + Diisopentadecanoylphosphatidylethanolamine in the cytosol. isopentadecanoyl-phosphatidylserine decarboxylase (EC 4.1.1.65), encoded by peg.1270.
- ATP + CoA + H+ + fa4 → PPi + AMP + fa4coa in the cytosol. FACOAL150(anteiso) (EC 6.2.1.3), encoded by peg.1083 or peg.1488 or peg.1591 or peg.2136.
- ATP + CoA + H+ + fa6 → PPi + AMP + fa6coa in the cytosol. FACOAL160(ISO) (EC 6.2.1.3), encoded by peg.1083 or peg.1488 or peg.1591 or peg.2136.
- CTP + 1,2-dianteisopentadecanoyl-sn-glycerol 3-phosphate ⇌ PPi + CDP-1,2-dianteisopentadecanoylglycerol in the cytosol. anteisopentadecanoyl-phosphatidate cytidylyltransferase (EC 2.7.7.41), encoded by peg.1644.
- L-Serine + CDP-1,2-dianteisopentadecanoylglycerol → CMP + H+ + Dianteisopentadecanoylphosphatidylserine in the cytosol. anteisopentadecanoyl-CDPdiacylglycerol-serine O-phosphatidyltransferase (EC 2.7.8.8), encoded by peg.1269.
- 2 H+ + Dianteisopentadecanoylphosphatidylserine ⇌ CO2 + Dianteisopentadecanoylphosphatidylethanolamine in the cytosol. anteisopentadecanoyl-phosphatidylserine decarboxylase (EC 4.1.1.65), encoded by peg.1270.
- 24 UDP-N-acetylglucosamine + Stearoyllipoteichoic acid (n=24), linked, unsubstituted ⇌ 24 UDP + Stearoyllipoteichoic acid (n=24), linked, N-acetyl-D-glucosamine in the cytosol. stearoyl-lipoteichoic acid synthesis (n=24), linked, N-acetylglucosamine substituted (EC 2.7.8.-), encoded by peg.2180.
- dATP + GMP ⇌ GDP + dADP in the cytosol. guanylate kinase (GMP:dATP) (EC 2.7.4.8), encoded by peg.2155.
- 24 UDP-N-acetylglucosamine + Isohexadecanoyllipoteichoic acid (n=24), linked, unsubstituted ⇌ 24 UDP + Isohexadecanoyllipoteichoic acid (n=24), linked, N-acetyl-D-glucosamine in the cytosol. isohexadecanoyl-lipoteichoic acid synthesis (n=24), linked, N-acetylglucosamine substituted (EC 2.7.8.-), encoded by peg.2180.
- O2 + 2-Octaprenyl-6-methoxyphenol → H2O + 2-Octaprenyl-6-methoxy-1,4-benzoquinone in the cytosol. 2-octaprenyl-6-methoxyphenol hydroxylase, encoded by peg.846.
- CTP + 1,2-dioctadec-11-enoyl-sn-glycerol 3-phosphate ⇌ PPi + CDP-1,2-dioctadec-11-enoylglycerol in the cytosol. CDP-diacylglycerol synthetase (n-C18:1) (EC 2.7.7.41), encoded by peg.1644.
- L-Serine + CDP-1,2-dioctadec-11-enoylglycerol → CMP + H+ + phosphatidylserine dioctadec-11-enoyl in the cytosol. Phosphatidylserine syntase (n-C18:1) (EC 2.7.8.8), encoded by peg.1269.
- 2 H+ + phosphatidylserine dioctadec-11-enoyl ⇌ CO2 + phosphatidylethanolamine dioctadec-11-enoyl in the cytosol. Phosphatidylserine decarboxylase (n-C18:1) (EC 4.1.1.65), encoded by peg.1270.
- Isopentenyldiphosphate + pendp → PPi + all-trans-Hexaprenyl diphosphate in the cytosol. PPTT (EC 2.5.1.33), encoded by peg.1116 or peg.1836.
- Isopentenyldiphosphate + all-trans-Hexaprenyl diphosphate → PPi + all-trans-Heptaprenyl diphosphate in the cytosol. trans-hexaprenyltranstransferase (EC 2.5.1.30), encoded by peg.1116 or peg.1836.
- Isopentenyldiphosphate + all-trans-Heptaprenyl diphosphate → PPi + Farnesylfarnesylgeraniol in the cytosol. rxn12008 (EC 2.5.1.-), encoded by peg.1116 or peg.1836.
- NADH + H+ + (2E)-Hexadecenoyl-CoA → NADH_C21H27N7O14P2 + Palmitoyl-CoA in the cytosol. acyl-CoA dehydrogenase (hexadecanoyl-CoA) (EC 1.3.99.3), encoded by peg.1487.
- 24 UDP-N-acetylglucosamine + Anteisopentadecanoyllipoteichoic acid (n=24), linked, unsubstituted ⇌ 24 UDP + Anteisopentadecanoyllipoteichoic acid (n=24), linked, N-acetyl-D-glucosamine in the cytosol. anteisopentadecanoyl-lipoteichoic acid synthesis (n=24), linked, N-acetylglucosamine substituted (EC 2.7.8.-), encoded by peg.2180.
- ATP + CoA + H+ + fa1 → PPi + AMP + fa1coa in the cytosol. FACOAL140(ISO) (EC 6.2.1.3), encoded by peg.1083 or peg.1488 or peg.1591 or peg.2136.
- ATP + CoA + H+ + octadecenoate → PPi + AMP + Octadecenoyl-CoA in the cytosol. fatty-acid--CoA ligase (octadecenoate) (EC 6.2.1.3), encoded by peg.1083 or peg.1488 or peg.1591 or peg.2136.
- ALCTT ⇌ 2-Oxo-3-hydroxyisovalerate in the cytosol. 2-Acetolactate methylmutase (EC 5.4.99.3), encoded by peg.1271.
- NADH + H+ + (2E)-Dodecenoyl-CoA → NADH_C21H27N7O14P2 + Lauroyl-CoA in the cytosol. acyl-CoA dehydrogenase (dodecanoyl-CoA) (EC 1.3.99.3), encoded by peg.1487.
- CTP + 1,2-didodecanoyl-sn-glycerol 3-phosphate ⇌ PPi + CDP-1,2-didodecanoylglycerol in the cytosol. CDP-diacylglycerol synthetase (n-C12:0) (EC 2.7.7.41), encoded by peg.1644.
- L-Serine + CDP-1,2-didodecanoylglycerol → CMP + H+ + phosphatidylserine didodecanoyl in the cytosol. Phosphatidylserine syntase (n-C12:0) (EC 2.7.8.8), encoded by peg.1269.
- 2 H+ + phosphatidylserine didodecanoyl ⇌ CO2 + phosphatidylethanolamine didodecanoyl in the cytosol. Phosphatidylserine decarboxylase (n-C12:0) (EC 4.1.1.65), encoded by peg.1270.
- H+ + hexadecanoyl-acp + Malonyl-acyl-carrierprotein- → CO2 + ACP + 3-Oxooctodecanoyl-ACP in the cytosol. 3-Oxooctodecanoyl-ACP:malonyl-[acyl-carrier-protein] C-acyltransferase (decarboxylating) (EC 2.3.1.0), encoded by peg.1579 and peg.1583.
- NADPH + H+ + 3-Oxooctodecanoyl-ACP ⇌ NADP + 3-Hydroxyoctodecanoyl-ACP in the cytosol. 3-Hydroxyoctodecanoyl-ACP:NADP+ oxidoreductase (EC 1.1.1.0), encoded by peg.1581.
- 3-Hydroxyoctodecanoyl-ACP ⇌ H2O + trans-Octodec-2-enoyl-ACP in the cytosol. trans-Octodec-2-enoyl-ACP hydro-lyase (EC 4.2.1.0), encoded by peg.1639.
- NADH + H+ + trans-Octodec-2-enoyl-ACP → NADH_C21H27N7O14P2 + Octodecanoyl-ACP in the cytosol. trans-Octodec-2-enoyl-ACP:NAD+ oxidoreductase (A-specific) (EC 1.3.1.0), encoded by peg.2106.
- CTP + 1,2-ditetradecanoyl-sn-glycerol 3-phosphate ⇌ PPi + CDP-1,2-ditetradecanoylglycerol in the cytosol. CDP-diacylglycerol synthetase (n-C14:0) (EC 2.7.7.41), encoded by peg.1644.
- L-Serine + CDP-1,2-ditetradecanoylglycerol → CMP + H+ + phosphatidylserine ditetradecanoyl in the cytosol. Phosphatidylserine syntase (n-C14:0) (EC 2.7.8.8), encoded by peg.1269.
- 2 H+ + phosphatidylserine ditetradecanoyl ⇌ CO2 + phosphatidylethanolamine ditetradecanoyl in the cytosol. Phosphatidylserine decarboxylase (n-C14:0) (EC 4.1.1.65), encoded by peg.1270.
- H2O + gly-pro-L → Glycine + H+ + L-Proline in the cytosol. aminopeptidase, encoded by peg.263 or peg.427 or peg.609.
- CTP + 1,2-diisohexadecanoyl-sn-glycerol 3-phosphate ⇌ PPi + CDP-1,2-diisohexadecanoylglycerol in the cytosol. isohexadecanoyl-phosphatidate cytidylyltransferase (EC 2.7.7.41), encoded by peg.1644.
- L-Serine + CDP-1,2-diisohexadecanoylglycerol → CMP + H+ + Diisohexadecanoylphosphatidylserine in the cytosol. isohexadecanoyl-CDPdiacylglycerol-serine O-phosphatidyltransferase (EC 2.7.8.8), encoded by peg.1269.
- 2 H+ + Diisohexadecanoylphosphatidylserine ⇌ CO2 + Diisohexadecanoylphosphatidylethanolamine in the cytosol. isohexadecanoyl-phosphatidylserine decarboxylase (EC 4.1.1.65), encoded by peg.1270.
- NADH + H+ + (2E)-Octenoyl-CoA → NADH_C21H27N7O14P2 + Octanoyl-CoA in the cytosol. acyl-CoA dehydrogenase (octanoyl-CoA) (EC 1.3.99.3), encoded by peg.1487.
- ATP + H2CO3 + AIR → ADP + Phosphate + H+ + 5'-Phosphoribosyl-4-carboxy-5-aminoimidazole in the cytosol. NCAIR synthetase and NCAIR mutase, encoded by peg.840 and peg.841.
- ATP + NH3 + Undecaprenyl-diphospho-N-acetylmuramoyl-(N-acetylglucosamine)-L-alanyl-D-glutamyl-L-lysyl-D-alanyl-D-alanine → ADP + Phosphate + H+ + Undecaprenyl-diphospho-N-acetylmuramoyl-(N-acetylglucosamine)-L-alanyl-D-glutaminyl-L-lysyl-D-alanyl-D-alanine in the cytosol. Undecaprenyl-diphospho-N-acetylmuramoyl-(N-acetylglucosamine)- (EC 6.3.1.2), encoded by peg.488.
- CTP + 1,2-ditetradec-7-enoyl-sn-glycerol 3-phosphate ⇌ PPi + CDP-1,2-ditetradec-7-enoylglycerol in the cytosol. CDP-diacylglycerol synthetase (n-C14:1) (EC 2.7.7.41), encoded by peg.1644.
- L-Serine + CDP-1,2-ditetradec-7-enoylglycerol → CMP + H+ + phosphatidylserine ditetradec-7-enoyl in the cytosol. Phosphatidylserine syntase (n-C14:1) (EC 2.7.8.8), encoded by peg.1269.
- 2 H+ + phosphatidylserine ditetradec-7-enoyl ⇌ CO2 + phosphatidylethanolamine ditetradec-7-enoyl in the cytosol. Phosphatidylserine decarboxylase (n-C14:1) (EC 4.1.1.65), encoded by peg.1270.
- 24 UDP-N-acetylglucosamine + Isoheptadecanoyllipoteichoic acid (n=24), linked, unsubstituted ⇌ 24 UDP + Isoheptadecanoyllipoteichoic acid (n=24), linked, N-acetyl-D-glucosamine in the cytosol. isoheptadecanoyl-lipoteichoic acid synthesis (n=24), linked, N-acetylglucosamine substituted (EC 2.7.8.-), encoded by peg.2180.
- Citrate ⇌ Isocitrate in the cytosol. citrate hydro-lyase (EC 4.2.1.3), encoded by peg.974.
- ATP + CoA + H+ + fa11 → PPi + AMP + fa11coa in the cytosol. FACOAL170(ISO) (EC 6.2.1.3), encoded by peg.1083 or peg.1488 or peg.1591 or peg.2136.
- NADH + H+ + (2E)-Tetradecenoyl-CoA → NADH_C21H27N7O14P2 + Myristoyl-CoA in the cytosol. acyl-CoA dehydrogenase (tetradecanoyl-CoA) (EC 1.3.99.3), encoded by peg.1487.
- GSH + Formaldehyde ⇌ hydroxymethylglutathione in the cytosol. Spontaneous Formaldehyde glutathione ligase, no gene assigned.
- 2 H+ + Nitrite + dinitrogen → H2O + NO + dinitrogen in the periplasm. Nitric oxide:Ferrocytochrome-c oxidoreductase (EC 4.1.1.31), encoded by peg.897.
- 2 dinitrogen + Hydroxylamine + NO → 2 dinitrogen + Nitrous oxide + 3 H+ + H2O in the periplasm. cytochrome p460 N2O Production, encoded by peg.934 and peg.1953 and peg.2235 and peg.1073.
- 2 NO → O2 + N2 in the periplasm. NO_Dismutase, no gene assigned. Closed in the default model.
- 4 dinitrogen + 2 Hydroxylamine → 4 dinitrogen + Nitrous oxide + 8 H+ + H2O in the periplasm. cytochrome p460 N2O Production, encoded by peg.934 and peg.1953 and peg.2235 and peg.1073.
- NH3 + Hydroxylamine → Hydrazine + H2O in the periplasm. hydrazine hydrolase (EC 1.7.99.8, 3.-.-.-), no gene assigned. Closed in the default model.
- Hydroxylamine + Nitrite + H+ → Nitrous oxide + 2 H2O in the periplasm. CoDenitrification2, no gene assigned. Closed in the default model.
- Nitrite + NH3 + H+ → N2 + 2 H2O in the periplasm. CoDenitrification3, no gene assigned. Closed in the default model.
- FADH2 + Ubiquinone-8 → FAD + Ubiquinol-8 in the cytosol. succinate dehydrogenase, encoded by (peg.1015 and peg.1016) or (peg.1015 and peg.1016 and peg.2265).
- ATP + H2O → ADP + Phosphate in the cytosol. Maintenance, no gene assigned.
- NH3 → NO + 2 Nitrous oxide + Hydroxylamine + 2 N2 + Nitrite in the periplasm. Overall Balance, no gene assigned. Closed in the default model.
- NH3 → NH3 + H+ in the periplasm. NH4_e, no gene assigned. Closed in the default model.
- 13 NADPH + 19 H+ + Acetyl-CoA + 7 Malonyl-CoA → 6 H2O + 13 NADP + 8 CoA + 7 CO2 + hexadecenoate in the cytosol. b-ketoacyl synthetase (n-C16:1), no gene assigned.
- S-Dihydroorotate + Menaquinone 8 → Orotate + Menaquinol 8 in the cytosol. dihydroorotic acid (menaquinone-8) (EC 1.3.3.1), encoded by peg.2122.
- ATP + H2CO3 + Holo-[carboxylase] ⇌ ADP + Phosphate + H+ + Carboxybiotin-carboxyl-carrier protein in the cytosol. biotin-carboxyl-carrier-protein:carbon-dioxide ligase (ADP-forming) (EC 6.3.4.14), encoded by peg.633.
- Acetyl-CoA + Carboxybiotin-carboxyl-carrier protein ⇌ Malonyl-CoA + Holo-[carboxylase] in the cytosol. Acetyl-CoA:carbon-dioxide ligase (ADP-forming) (EC 6.4.1.2), encoded by peg.673 and peg.993 and peg.632 and peg.633.
- S-Adenosyl-L-methionine + 2-Demethylmenaquinone 8 → S-Adenosyl-homocysteine + H+ + Menaquinone 8 in the cytosol. S-adenosylmethione:2-demethylmenaquinone methyltransferase, encoded by peg.1102.
- S-Adenosyl-homocysteine + H+ + 5-Methyltetrahydropteroyltri-L-glutamate ⇌ S-Adenosyl-L-methionine + Tetrahydropteroyltri-L-glutamate in the cytosol. Methyltransferase (EC 2.1.1.-), encoded by peg.1376.
- S-Adenosyl-L-methionine + S + Dethiobiotin → L-Methionine + H+ + BIOT + 5'-Deoxyadenosine in the cytosol. Biotin synthase (EC 2.8.1.6), encoded by peg.2196.
- Cytochrome c2+ + 2 Cytochrome c3+ → Cytochrome c3+ + 2 Cytochrome c2+ in the cytosol. Cytochrome Exchange1, no gene assigned.
- 2 Cytochrome c2+ + Ubiquinone-8 + 2 H+ → 2 Cytochrome c3+ + Ubiquinol-8 in the cytosol. Cytochrome Exchange3, no gene assigned.
- Nitrate ⇌ Nitrate in the extracellular space. EX NO3 e, no gene assigned. Closed in the default model.